Carbohydrates and related molecules in an organism or community that the file does not name
Subsystem of SRR9219895.asm1 (Gibbons-Lab/2021_microbiome_course_data), a genome-scale metabolic model of an organism or community that the file does not name. It holds 18 reactions and 13 genes.
The model file names no subsystems; reactions are grouped by the subsystem or pathway that their identifiers have in BiGG, VMH, KEGG or MetaCyc, so a group may be only a fragment of its pathway.

1. Aldehyde dehydrogenase  propanal  NAD (ALDD3)
   H2O + NAD+ + Propanal → 2 H+ + NADH + Propionate (n-C3:0)  (cytosol)
   Genes: k141_152_20

2. Aldehyde dehydrogenase  aminoacetaldehyde  NAD (ALDD31_1)
   Aminoacetaldehyde C2H5NO + H2O + NAD+ → Glycine + 2 H+ + NADH  (cytosol)
   Genes: k141_152_20

3. Aldehyde dehydrogenase  methylmalonate semialdehyde  NAD (ALDD4x)
   H2O + S Methylmalonate semialdehyde + NAD+ → 2 H+ + Methylmalonate + NADH  (cytosol)
   Genes: k141_152_20

4. Aldehyde dehydrogenase  hexanal  NAD (ALDD6), EC 1.2.1.3, 1.2.1.36, 1.2.1.48, 1.2.1.5
   H2O + Hexanal + NAD+ → 2 H+ + Hexanoate (n-C6:0) + NADH  (cytosol)
   Genes: k141_152_20

5. Arabinose reductase (ARABRr), EC 1.1.1.2, 1.1.1.21
   L-Arabinose + H+ + NADPH ⇌ L Arabinitol + NADP+  (cytosol)
   Genes: k141_47_25

6. Beta glucosidase  cellobiose (BG_CELLB), EC 3.2.1.21, 3.2.1.74
   Cellobiose + H2O → 2 D-Glucose  (extracellular space)
   Genes: k141_188_26 or k141_52_57

7. Beta glucosidase  methyl alpha D glucoside (BG_MADG), EC 3.2.1.21
   H2O + Alpha Methyl D glucoside → D-Glucose + Methanol  (extracellular space)
   Genes: k141_52_57

8. Beta glucosidase (BG_MBDG), EC 3.2.1.21
   H2O + Beta Methylglucoside → D-Glucose + Methanol  (extracellular space)
   Genes: k141_52_57

9. FORAMD, EC 3.5.1.49
   Formamide + H2O → Formate + Ammonium  (cytosol)
   Genes: k141_114_22

10. Galactarate dehydratase (GALCTD_1), EC 4.2.1.42
   D Galactarate → 5 Dehydro 4 deoxy D glucarate + H2O  (cytosol)
   Genes: k141_189_18

11. 5 dehydro 4 deoxyglucarate aldolase (GLCRAL_1), EC 4.1.2.20
   5 Dehydro 4 deoxy D glucarate → 2 Hydroxy 3 oxopropanoate + Pyruvate  (cytosol)

12. 2 hydroxy 3 oxopropionate reductase  NAD (HOXPRx), EC 1.1.1.60
   (R)-Glycerate + NAD+ ⇌ 2 Hydroxy 3 oxopropanoate + H+ + NADH  (cytosol)
   Genes: k141_118_50

13. Glyoxalate carboligase (GLXCBL), EC 4.1.1.47
   2 Glyoxylate + H+ → 2 Hydroxy 3 oxopropanoate + CO2  (cytosol)
   Genes: k141_128_5

14. Gluconokinase (GNKr), EC 2.7.1.12
   ATP + D Gluconate ⇌ 6-Phospho-D-gluconate + ADP + H+  (cytosol)
   Genes: k141_87_6

15. Inositol catabolic reactions  lumped (INSCR)
   2-Inosose + ATP → ADP + Dihydroxyacetone phosphate + 2 H+ + Malonate semialdehyde  (cytosol)
   Genes: k141_128_5 and k141_83_10

16. Maltodextrin glucosidase  dextrin (MLTG6)
   Dextrin + 2 H2O → 2 D-Glucose  (cytosol)
   Genes: k141_145_10

17. B phosphoglucomutase (PGMT_B), EC 5.4.2.6
   Beta D glucose 6 phosphate ⇌ Beta D Glucose 1 phosphate  (cytosol)
   Genes: k141_85_55

18. Salicin 6 phosphate glucohydrolase (S6PG), EC 3.2.1.86
   H2O + Salicin 6-phosphate → 2 Hydroxymethyl phenol + D-Glucose 6-phosphate  (cytosol)
   Genes: k141_52_56 or k141_52_57 or (k141_52_56 and k141_52_57)

Genes: k141_152_20, k141_47_25, k141_188_26, k141_52_57, k141_114_22, k141_189_18, k141_128_5, k141_87_6, k141_118_50, k141_83_10, k141_145_10, k141_85_55, k141_52_56